Ubiquinone and other terpenoid-quinone biosynthesis in an organism or community that the file does not name
Subsystem of Model Exported from COBRA Toolbox (emilpaulitz/PCM), a genome-scale metabolic model of an organism or community that the file does not name. It holds 27 reactions and 11 genes.

1. phytyl-diphosphate:homogentisate phytyltransferase (decarboxylating) (R07500), EC 2.5.1.115
   Homogentisate + [PR010401] Phytyl_diphosphate + 5.83112 prot_Q8VWJ1 => Diphosphate, Pyrophosphate + 2-Methyl-6-phytylquinol + CO2, carbon dioxide  (chloroplast)
   Genes: At2g18950
   Note: Imported from aragem model, gpr from Uniprot

2. S-adenosyl-L-methionine:2-methyl-6-phytyl-1,4-benzoquinol C3-methyltransferase (R07501), EC 2.1.1.295
   2-Methyl-6-phytylquinol + S-Adenosylmethionine + 0.150496 prot_Q9LY74 => H+, proton + 2,3-Dimethyl-5-phytylquinol + Adenosylhomocysteine  (chloroplast)
   Genes: At3g63410

3. chorismate hydroxymutase (R01717_EXP_1), EC 5.4.4.2
   2 H+, proton + Chorismate + 2.85024 prot_Q9M9V6 => Isochorismate  (chloroplast)
   Genes: At1g18870

4. chorismate hydroxymutase (reversible) (R01717_REV_EXP_1), EC 5.4.4.2
   Isochorismate + 9.62747 prot_Q9M9V6 => 2 H+, proton + Chorismate  (chloroplast)
   Genes: At1g18870

5. chorismate hydroxymutase (R01717_EXP_2), EC 5.4.4.2
   2 H+, proton + Chorismate + 2.85887 prot_Q9S7H8 => Isochorismate  (chloroplast)
   Genes: At1g74710

6. chorismate hydroxymutase (reversible) (R01717_REV_EXP_2), EC 5.4.4.2
   Isochorismate + 9.65664 prot_Q9S7H8 => 2 H+, proton + Chorismate  (chloroplast)
   Genes: At1g74710

7. NADH:phylloquinone oxidoreductase (R03816), EC 1.6.5.2
   Nicotinamide adenine dinucleotide - reduced + H+, proton + Phylloquinone + 0.44804 prot_standard => Phylloquinol + Nicotinamide adenine dinucleotide  (chloroplast)
   Note: Evidence and GPR from Uniprot or BRENDA

8. S-adenosyl-L-methionine:2-phytyl-1,4-naphthoquinol C-methyltransferase (reversible) (R04994_REV), EC 2.1.1.329
   H+, proton + Phylloquinol + Adenosylhomocysteine + 18.3403 prot_Q3ED65 => Demethylphylloquinol + S-Adenosylmethionine  (chloroplast)
   Genes: At1g23360

9. S-adenosyl-L-methionine:2-phytyl-1,4-naphthoquinol C-methyltransferase (R04994), EC 2.1.1.329
   Demethylphylloquinol + S-Adenosylmethionine + 18.3403 prot_Q3ED65 => H+, proton + Phylloquinol + Adenosylhomocysteine  (chloroplast)
   Genes: At1g23360

10. O-succinylbenzoate:CoA ligase (AMP-forming) (R04030), EC 6.2.1.26
   Adenosine 5-triphosphate + 3 H+, proton + 2-Succinylbenzoate + Coenzyme A + 6.56457 prot_Q8VYJ1 => Adenosine 5-monophosphate + Diphosphate, Pyrophosphate + 2-Succinylbenzoyl-CoA  (chloroplast)
   Genes: At1g30520
   Note: Imported from aragem model, gpr from Uniprot

11. 4-(2-carboxyphenyl)-4-oxobutanoyl-CoA dehydratase (cyclizing) (R07263), EC 4.1.3.36
   2-Succinylbenzoyl-CoA + 0.44804 prot_standard => H2O, water + 1,4-Dihydroxy-2-naphthoyl-CoA  (chloroplast)
   Note: Evidence and GPR from Uniprot or BRENDA

12. S-adenosyl-L-methionine:2-methyl-6-phytyl-1,4-benzoquinol C3-methyltransferase (reversible) (R07501_REV), EC 2.1.1.295
   H+, proton + 2,3-Dimethyl-5-phytylquinol + Adenosylhomocysteine + 0.194986 prot_Q9LY74 => 2-Methyl-6-phytylquinol + S-Adenosylmethionine  (chloroplast)
   Genes: At3g63410

13. delta-tocopherol lyase (decyclizing) (R07503), EC 5.5.1.24
   2-Methyl-6-phytylquinol + 0.625611 prot_Q94FY7 => delta-Tocopherol  (chloroplast)
   Genes: At4g32770

14. delta-tocopherol lyase (decyclizing) (reversible) (R07503_REV), EC 5.5.1.24
   delta-Tocopherol + 0.754851 prot_Q94FY7 => 2-Methyl-6-phytylquinol  (chloroplast)
   Genes: At4g32770

15. S-adenosyl-L-methionine:delta-tocopherol 5-O-methyltransferase (R07504), EC 2.1.1.95
   delta-Tocopherol + S-Adenosylmethionine + 352546 prot_Q9ZSK1 => H+, proton + beta-Tocopherol + Adenosylhomocysteine  (chloroplast)
   Genes: At1g64970
   Note: Imported from aragem model, gpr from Uniprot

16. 2-succinyl-5-enolpyruvyl-6-hydroxy-3-cyclohexene-1-carboxylate synthase (R08165), EC 2.2.1.9
   alpha-Ketoglutarate, 2-Oxoglutarate + 2 H+, proton + Isochorismate + 1056.57 prot_Q15KI9 => 2-Succinyl-5-enolpyruvyl-6-hydroxy-3-cyclohexene-1-carboxylate + CO2, carbon dioxide  (chloroplast)
   Genes: At1g68890/At1g68900
   Note: Imported from aragem model, gpr from Uniprot

17. 2-succinyl-6-hydroxy-2,4-cyclohexadiene-1-carboxylate synthase (R08166), EC 4.2.99.20
   2-Succinyl-5-enolpyruvyl-6-hydroxy-3-cyclohexene-1-carboxylate + 0.316337 prot_Q15KI9 => Pyruvate + H+, proton + (1R,6R)-6-Hydroxy-2-succinylcyclohexa-2,4-diene-1-carboxylate  (chloroplast)
   Genes: At1g68890/At1g68900
   Note: Imported from aragem model, gpr from Uniprot

18. S-adenosyl-L-methionine:6-geranylgeranyl-2-methylbenzene-1,4-diol C3-methyltransferase (reversible) (R10710_REV), EC 2.1.1.295
   H+, proton + 6-Geranylgeranyl-2,3-dimethylbenzene-1,4-diol + Adenosylhomocysteine + 0.136487 prot_Q9LY74 => 6-Geranylgeranyl-2-methylbenzene-1,4-diol + S-Adenosylmethionine  (chloroplast)
   Genes: At3g63410

19. S-adenosyl-L-methionine:6-geranylgeranyl-2-methylbenzene-1,4-diol C3-methyltransferase (R10710), EC 2.1.1.295
   6-Geranylgeranyl-2-methylbenzene-1,4-diol + S-Adenosylmethionine + 0.150496 prot_Q9LY74 => H+, proton + 6-Geranylgeranyl-2,3-dimethylbenzene-1,4-diol + Adenosylhomocysteine  (chloroplast)
   Genes: At3g63410

20. NADPH:demethylphylloquinone oxidoreductase (R11061), EC 1.6.5.12
   Nicotinamide adenine dinucleotide phosphate - reduced + H+, proton + 2-Phytyl-1,4-naphthoquinone + 1.78686 prot_Q8GXR9 => Nicotinamide adenine dinucleotide phosphate + Demethylphylloquinol  (chloroplast)
   Genes: At5g08740

21. NADPH:demethylphylloquinone oxidoreductase (reversible) (R11061_REV), EC 1.6.5.12
   Nicotinamide adenine dinucleotide phosphate + Demethylphylloquinol + 3.08091 prot_Q8GXR9 => Nicotinamide adenine dinucleotide phosphate - reduced + H+, proton + 2-Phytyl-1,4-naphthoquinone  (chloroplast)
   Genes: At5g08740

22. S-adenosyl-L-methionine:gamma-tocopherol 5-O-methyltransferase (R07236), EC 2.1.1.95
   gamma-Tocopherol + S-Adenosylmethionine + 35254.6 prot_Q9ZSK1 => H+, proton + alpha-Tocopherol + Adenosylhomocysteine  (chloroplast)
   Genes: At1g64970
   Note: Imported from aragem model, gpr from Uniprot

23. (1R,6R)-6-hydroxy-2-succinylcyclohexa-2,4-diene-1-carboxylate hydrolyase (2-succinylbenzoate-forming) (R04031), EC 4.2.1.113
   (1R,6R)-6-Hydroxy-2-succinylcyclohexa-2,4-diene-1-carboxylate + 0.433019 prot_Q15KI9 => H2O, water + 2-Succinylbenzoate  (chloroplast)
   Genes: At1g68890/At1g68900
   Note: Imported from aragem model, gpr from Uniprot

24. gamma-tocopherol lyase (decyclizing) (R07502), EC 5.5.1.24
   2,3-Dimethyl-5-phytylquinol + 0.506237 prot_Q94FY7 => gamma-Tocopherol  (chloroplast)
   Genes: At4g32770

25. gamma-tocopherol lyase (decyclizing) (reversible) (R07502_REV), EC 5.5.1.24
   gamma-Tocopherol + 0.677927 prot_Q94FY7 => 2,3-Dimethyl-5-phytylquinol  (chloroplast)
   Genes: At4g32770

26. geranylgeranyl-diphosphate:homogentisate geranylgeranyltransferase (R10708), EC 2.5.1.116
   Geranylgeranyl_diphosphate + Homogentisate + 0.44804 prot_standard => Diphosphate, Pyrophosphate + 6-Geranylgeranyl-2-methylbenzene-1,4-diol + CO2, carbon dioxide  (chloroplast)
   Note: Imported from aragem model, gpr from Uniprot

27. phytyl-diphosphate:2-carboxy-1,4-naphthoquinone phytyltransferase (R12255), EC 2.5.1.130
   [PR010401] Phytyl_diphosphate + 2-Carboxy-1,4-naphthoquinone + 0.865382 prot_Q0WUA3 => Diphosphate, Pyrophosphate + 2-Phytyl-1,4-naphthoquinone + CO2, carbon dioxide  (chloroplast)
   Genes: At1g60600
   Note: Evidence and GPR from Uniprot or BRENDA

Genes: At1g18870, At1g74710, At1g30520, At1g68890/At1g68900, At1g23360, At1g64970, At2g18950, At3g63410, At4g32770, At5g08740, At1g60600